A KEGG organism pathway
Organism: Clostridium botulinum F 230613 (Prokaryotes > Bacteria > Clostridia > Clostridium)
The steps and any description are KEGG's general ones. This genome's genes are matched to them by orthology.

[Reactions]
1-Hydroxymethylnaphthalene => 1-Naphthaldehyde. 1-Hydroxymethylnaphthalene + NAD+ <=> 1-Naphthaldehyde + NADH + H+ (R06917, EC 1.1.1.1). Catalysed by acetaldehyde dehydrogenase / alcohol dehydrogenase: CBF_0384.
(2-Naphthyl)methanol => 2-Naphthaldehyde. (2-Naphthyl)methanol + NAD+ <=> 2-Naphthaldehyde + NADH + H+ (R06927, EC 1.1.1.1). Catalysed by acetaldehyde dehydrogenase / alcohol dehydrogenase: CBF_0384.

Name of this pathway: Naphthalene degradation - Clostridium botulinum F 230613
KEGG pathway cbm00626
Class: Metabolism > Xenobiotics biodegradation and metabolism
